methylerythritol phosphate pathway II in an organism or community that the file does not name
Subsystem of filtered-Reactions.tbl (DriesClose/Validation-PaRMMoSaHN), a genome-scale metabolic model of an organism or community that the file does not name. It holds 11 reactions and 8 genes.

1. CTP: 2-C-Methyl-D-erythritol 4-phosphate cytidylyltransferase, EC 2.7.7.60
   CTP + 2-C-methyl-D-erythritol4-phosphate <=> PPi + 4--cytidine5-diphospho-2-C-methyl-D-erythritol  (cytosol)
   Genes: BCPNCO_02405

2. ATP:4-(Cytidine 5'-diphospho)-2-C-methyl-D-erythritol 2-phosphotransferase, EC 2.7.1.148
   ATP + 4--cytidine5-diphospho-2-C-methyl-D-erythritol => H+ + ADP + 2-phospho-4--cytidine5-diphospho-2-C-methyl-D-erythritol  (cytosol)
   Genes: BCPNCO_14845

3. 2-Phospho-4-(cytidine 5'-diphospho)-2-C-methyl-D-erythritol CMP-lyase (cyclizing), EC 4.6.1.12
   2-phospho-4--cytidine5-diphospho-2-C-methyl-D-erythritol => CMP + 2-C-methyl-D-erythritol2-4-cyclodiphosphate  (cytosol)
   Genes: BCPNCO_02405

4. (E)-4-hydroxy-3-methylbut-2-en-1-yl-diphosphate:protein-disulfide, EC 1.17.7.1, 1.17.4.3
   2-C-methyl-D-erythritol2-4-cyclodiphosphate + Protein dithiol => H2O + 1-Hydroxy-2-methyl-2-butenyl 4-diphosphate + Protein disulfide  (cytosol)
   Genes: BCPNCO_09280

5. isopentenyl-diphosphate:NAD(P)+ oxidoreductase, EC 1.17.7.4, 1.17.1.2
   H+ + NADPH + 1-Hydroxy-2-methyl-2-butenyl 4-diphosphate => H2O + NADP + Isopentenyldiphosphate  (cytosol)
   Genes: BCPNCO_09520 or BCPNCO_09525

6. dimethyallyl diphosphate:NADP+ oxidoreductase, EC 1.17.7.4, 1.17.1.2
   H+ + NADPH + 1-Hydroxy-2-methyl-2-butenyl 4-diphosphate => H2O + NADP + DMAPP  (cytosol)
   Genes: BCPNCO_09520 or BCPNCO_09525

7. 1-hydroxy-2-methyl-2-(E)-butenyl 4-diphosphate reductase (dmpp), EC 1.17.7.4, 1.17.1.2
   H2O + NAD + DMAPP => H+ + NADH + 1-Hydroxy-2-methyl-2-butenyl 4-diphosphate  (cytosol)
   Genes: BCPNCO_09520 or BCPNCO_09525

8. isopentenyl-diphosphate:NAD+ oxidoreductase, EC 1.17.7.4, 1.17.1.2
   H+ + NADH + 1-Hydroxy-2-methyl-2-butenyl 4-diphosphate => H2O + NAD + Isopentenyldiphosphate  (cytosol)
   Genes: BCPNCO_09520 or BCPNCO_09525

9. (E)-4-hydroxy-3-methylbut-2-enyl-diphosphate synthase, EC 1.17.7.3
   2 H+ + 2-C-methyl-D-erythritol2-4-cyclodiphosphate + 2 Reducedferredoxin => H2O + 1-Hydroxy-2-methyl-2-butenyl 4-diphosphate + 2 Oxidizedferredoxin  (cytosol)
   Genes: BCPNCO_09280

10. 1-Deoxy-D-xylulose-5-phosphate pyruvate-lyase (carboxylating), EC 2.2.1.7, 4.1.3.37
   H+ + Pyruvate + Glyceraldehyde3-phosphate => CO2 + 1-deoxy-D-xylulose5-phosphate  (cytosol)
   Genes: BCPNCO_10670 or BCPNCO_19650

11. 1-Deoxy-D-xylulose-5-phosphate isomeroreductase, EC 1.1.1.267
   NADP + 2-C-methyl-D-erythritol4-phosphate <=> H+ + NADPH + 1-deoxy-D-xylulose5-phosphate  (cytosol)
   Genes: BCPNCO_09270